Path2Models BMID000000140277: D-Alanine metabolism
Organism: Streptomyces violaceusniger Tu 4113
2 reactions and 8 genes.
The model assigns no subsystems; reactions are grouped by the KEGG pathway of their KEGG reaction, so a group may be only a fragment of its pathway. Arrows are two-way because the pipeline did not curate directions.

reaction | equation | compartment | EC | gene rule | PMID
MNXR614_i: D-alanine:D-alanine ligase (ADP-forming) | H(+) + D-alanyl-D-alanine + ADP + phosphate <=> 2 D-alanine zwitterion + ATP | intracellular | 6.3.2.4 | Strvi_1911 or MetaCyc_GHK6_1693_MONOMER | -
MNXR626_i: alanine racemase | D-alanine zwitterion <=> L-alanine zwitterion | intracellular | 5.1.1.1 | Strvi_0921 or MetaCyc_GHK6_692_MONOMER or MetaCyc_GHK6_1074_MONOMER or MetaCyc_GHK6_2686_MONOMER or MetaCyc_GHK6_4625_MONOMER or MetaCyc_GHK6_9042_MONOMER | -

Genes: Strvi_1911, MetaCyc_GHK6_1693_MONOMER, Strvi_0921, MetaCyc_GHK6_692_MONOMER, MetaCyc_GHK6_1074_MONOMER, MetaCyc_GHK6_2686_MONOMER, MetaCyc_GHK6_4625_MONOMER, MetaCyc_GHK6_9042_MONOMER